guanine and guanosine salvage II in an organism or community that the file does not name
Subsystem of C_acetobutylicum (DriesClose/Validation-PaRMMoSaHN), a genome-scale metabolic model of an organism or community that the file does not name. It holds 7 reactions and 3 genes.

reaction | equation | compartment | EC | gene rule | PMID
AMP:diphosphate phospho-D-ribosyltransferase | PRPP + Adenine → PPi + H+ + AMP | cytosol | 2.4.2.7 | BCPNCO_11640 or BCPNCO_16360 | -
IMP:diphosphate phospho-D-ribosyltransferase | PRPP + HYXN → PPi + H+ + IMP | cytosol | 2.4.2.8 | BCPNCO_16360 | -
GMP:diphosphate 5-phospho-alpha-D-ribosyltransferase | PRPP + Guanine → PPi + H+ + GMP | cytosol | 2.4.2.7 | BCPNCO_04625 or BCPNCO_11640 or BCPNCO_16360 | -
XMP:pyrophosphate phosphoribosyltransferase | PRPP + XAN → PPi + H+ + XMP | cytosol | 2.4.2.22 | BCPNCO_04625 or BCPNCO_16360 | -
6-thioinosine 5'-monophosphate:diphosphate phospho-D-ribosyltransferase | PRPP + Mercaptopurine ⇌ PPi + 6-Thioinosine 5'-monophosphate | cytosol | 2.4.2.8 | BCPNCO_16360 | -
6-methylthiopurine 5'-monophosphate ribonucleotide:diphosphate phospho-D-ribosyltransferase | PRPP + 6-Methylmercaptopurine → PPi + 6-Methylthioinosine-5'-monophosphate | cytosol | 2.4.2.8 | BCPNCO_16360 | -
6-thioguanosine monophosphate:diphosphate phospho-D-ribosyltransferase | PRPP + Thioguanine ⇌ PPi + 6-Thioguanosine monophosphate | cytosol | 2.4.2.8 | BCPNCO_16360 | -

Genes: BCPNCO_11640, BCPNCO_16360, BCPNCO_04625